# Cardiolipin Biosynthesis CL(11:0/a-21:0/i-24:0/i-24:0) (SMP0186634)

Organism: Homo sapiens
Category: Metabolite Pathway / Metabolic

## Description
Cardiolipin (CL) is an important component of the inner mitochondrial membrane where it constitutes about 20% of the total lipid composition. It is essential for the optimal function of numerous enzymes that are involved in mitochondrial energy metabolism (Wikipedia). Cardiolipin biosynthesis occurs mainly in the mitochondria, but there also exists an alternative synthesis route for CDP-diacylglycerol that takes place in the endoplasmic reticulum. This second route may supplement this pathway. All membrane-localized enzymes are coloured dark green in the image. First, dihydroxyacetone phosphate (or glycerone phosphate) from glycolysis is used by the cytosolic enzyme glycerol-3-phosphate dehydrogenase [NAD(+)] to synthesize sn-glycerol 3-phosphate. Second, the mitochondrial outer membrane enzyme glycerol-3-phosphate acyltransferase esterifies an acyl-group to the sn-1 position of sn-glycerol 3-phosphate to form 1-acyl-sn-glycerol 3-phosphate (lysophosphatidic acid or LPA). Third, the enzyme 1-acyl-sn-glycerol-3-phosphate acyltransferase converts LPA into phosphatidic acid (PA or 1,2-diacyl-sn-glycerol 3-phosphate) by esterifying an acyl-group to the sn-2 position of the glycerol backbone. PA is then transferred to the inner mitochondrial membrane to continue cardiolipin synthesis. Fourth, magnesium-dependent phosphatidate cytidylyltransferase catalyzes the conversion of PA into CDP-diacylglycerol. Fifth, CDP-diacylglycerol--glycerol-3-phosphate 3-phosphatidyltransferase synthesizes phosphatidylglycerophosphate (PGP). Sixth, phosphatidylglycerophosphatase and protein-tyrosine phosphatase dephosphorylates PGP to form phosphatidylglycerol (PG). Last, cardiolipin synthase catalyzes the synthesis of cardiolipin by transferring a phosphatidyl group from a second CDP-diacylglycerol to PG. It requires a divalent metal cation cofactor.

## Reactions among these elements
1. Dihydroxyacetone phosphate + NADH => Glycerol 3-phosphate + NAD; catalyst: Glycerol-3-phosphate dehydrogenase [NAD(+)], cytoplasmic (GPD1)

## Proteins
Glycerol-3-phosphate dehydrogenase [NAD(+)], cytoplasmic (GPD1, P21695); 1-Acyl-sn-glycerol-3-phosphate acyltransferase epsilon (AGPAT5, Q9NUQ2); Phosphatidate cytidylyltransferase 2 (CDS2, O95674); CDP-diacylglycerol--glycerol-3-phosphate 3-phosphatidyltransferase, mitochondrial (PGS1, Q32NB8); Phosphatidylglycerophosphatase and protein-tyrosine phosphatase 1 (PTPMT1, Q8WUK0); Cardiolipin synthase (CRLS1, Q9UJA2); Glycerol-3-phosphate acyltransferase

## Genes in the diagram
GPAM

## Metabolites
Anteisoheneicosanoyl-CoA; CDP-DG(i-24:0/i-24:0); Coenzyme A; Cytidine monophosphate; Cytidine triphosphate; Dihydroxyacetone phosphate; Glycerol 3-phosphate; Hydrogen Ion; NAD; NADH; PG(16:0/16:0); Phosphate; Pyrophosphate; Undecanoyl-CoA; Water

## References
PMID 16678169, PMID 21173190, PMID 22409430, PMID 16460752, PMID 24549054, PMID 7772607, PMID 14702039, PMID 17974005